One subsystem of Path2Models BMID000000142802, a genome-scale metabolic model of Listeria monocytogenes SLCC5850: 28 reactions and 23 genes.
The model assigns no subsystems; reactions are grouped by the KEGG pathway of their KEGG reaction, so a group may be only a fragment of its pathway. Arrows are two-way because the pipeline did not curate directions.

reaction | equation | compartment | EC | gene rule | PMID
ATP:L-aspartate 4-phosphotransferase | ATP + L-aspartate(1-) <=> 4-phosphonato-L-aspartic acid(2-) + ADP | intracellular | 2.7.2.4 | LMOSLCC5850_1225 or LMOSLCC5850_1495 or LMOSLCC5850_2379 | -
L-Aspartate-4-semialdehyde:NADP+ oxidoreductase (phosphorylating) | H(+) + 4-phosphonato-L-aspartic acid(2-) + NADPH <=> L-aspartate 4-semialdehyde + NADP(+) + phosphate | intracellular | 1.2.1.11 | LMOSLCC5850_1496 | -
L-Homoserine:NAD+ oxidoreductase | H(+) + NADH(2-) + L-aspartate 4-semialdehyde <=> L-homoserine zwitterion + NAD(+) | intracellular | 1.1.1.3 | LMOSLCC5850_2551 | -
L-homoserine:NADP+ oxidoreductase | H(+) + L-aspartate 4-semialdehyde + NADPH <=> L-homoserine zwitterion + NADP(+) | intracellular | 1.1.1.3 | LMOSLCC5850_2551 | -
Acetyl-CoA:L-homoserine O-acetyltransferase | CoA + O-acetyl-L-homoserine zwitterion <=> acetyl-CoA(4-) + L-homoserine zwitterion | intracellular | 2.3.1.31 | LMOSLCC5850_0587 | -
acetyl-CoA:L-serine O-acetyltransferase | CoA + O-acetyl-L-serine zwitterion <=> acetyl-CoA(4-) + L-serine | intracellular | 2.3.1.30 | LMOSLCC5850_0233 | -
L-Serine hydro-lyase | 2-aminoacrylic acid + H2O <=> L-serine | intracellular | 4.3.1.17 | LMOSLCC5850_1874 or LMOSLCC5850_1875 | -
3-Mercaptolactate:NAD+ oxidoreductase | H(+) + NADH(2-) + 3-mercaptopyruvate <=> NAD(+) + 3-Mercaptolactate | intracellular | 1.1.1.27 | LMOSLCC5850_0204 or LMOSLCC5850_1597 or LMOSLCC5850_1730 | -
Methylthioadenosine methylthioribohydrolase | adenine + 5-S-methyl-5-thio-alpha-D-ribofuranose <=> 5'-S-methyl-5'-thioadenosine + H2O | intracellular | 3.2.2.16, 3.2.2.9 | LMOSLCC5850_1556 | -
L-cystathionine L-homocysteine-lyase (deaminating; pyruvate-forming) | H2O + L-cystathionine dizwitterion <=> homocysteine zwitterion + NH4(+) + pyruvate | intracellular | 4.4.1.8 | LMOSLCC5850_1742 or LMOSLCC5850_2375 | -
5-Methyltetrahydropteroyltri-L-glutamate:L-homocysteine S-methyltransferase | homocysteine zwitterion + 5-methyltetrahydropteroyltri-L-glutamate(4-) <=> tetrahydropteroyltri-L-glutamate(4-) + L-methionine zwitterion | intracellular | 2.1.1.14 | LMOSLCC5850_1744 or LMOSLCC5850_1741 | -
R07396 | 4-methylthio-2-oxobutanoate + L-glutamate <=> 2-oxoglutarate + L-methionine zwitterion | intracellular | 2.6.1.2, 2.6.1.42, 2.6.1.5, 2.6.1.57, 2.6.1.6, 2.6.1.73 | LMOSLCC5850_0284 | -
L-cysteate:2-oxoglutarate aminotransferase | 2-oxoglutarate + L-cysteate(1-) <=> 3-sulfonatopyruvate(2-) + L-glutamate | intracellular | 2.6.1.1 | LMOSLCC5850_1959 | -
3-sulfino-L-alanine:2-oxoglutarate aminotransferase | 2-oxoglutarate + 3-sulfino-L-alanine <=> 3-sulfinyl-pyruvate + L-glutamate | intracellular | 2.6.1.-, 2.6.1.1 | LMOSLCC5850_1959 | -
L-Cysteine:2-oxoglutarate aminotransferase | 2-oxoglutarate + L-cysteine zwitterion <=> 3-mercaptopyruvate + L-glutamate | intracellular | 2.6.1.1, 2.6.1.3 | LMOSLCC5850_1959 | -
L-cysteine:2-oxoglutarate aminotransferase | 2-oxoglutarate + L-cysteine zwitterion <=> 3-mercaptopyruvate + glutamate(1-) | intracellular | 2.6.1.1 | LMOSLCC5850_1959 | -
ATP:L-methionine S-adenosyltransferase | H2O + ATP + L-methionine zwitterion <=> diphosphate(3-) + S-adenosyl-L-methionine + phosphate | intracellular | 2.5.1.6 | LMOSLCC5850_1727 | -
S-Adenosyl-L-methionine:L-homocysteine S-methyltransferase | H(+) + S-adenosyl-L-homocysteine + L-methionine zwitterion <=> homocysteine zwitterion + S-adenosyl-L-methionine | intracellular | 2.1.1.-, 2.1.1.10 | LMOSLCC5850_1741 or LMOSLCC5850_1744 | -
S-(5-deoxy-D-ribos-5-yl)-L-homocysteine homocysteine-lyase [(4S)-4,5-dihydroxypentan-2,3-dione-forming] | homocysteine zwitterion + (S)-4,5-dihydroxypentane-2,3-dione <=> S-(5-deoxy-D-ribos-5-yl)-L-homocysteine zwitterion | intracellular | 4.4.1.21 | LMOSLCC5850_1346 | -
S-Adenosyl-L-homocysteine homocysteinylribohydrolase | adenine + S-(5-deoxy-D-ribos-5-yl)-L-homocysteine zwitterion <=> S-adenosyl-L-homocysteine + H2O | intracellular | 3.2.2.9 | LMOSLCC5850_1556 | -
O-acetyl-L-homoserine:hydrogen sulfide S-(3-amino-3-carboxypropyl)transferase | O-acetyl-L-homoserine zwitterion + hydrogen sulfide <=> homocysteine zwitterion + acetate | intracellular | 2.5.1.49, 4.2.99.10, 4.2.99.8 | LMOSLCC5850_0588 | -
O3-acetyl-L-serine:hydrogen-sulfide 2-amino-2-carboxyethyltransferase | acetate + L-cysteine zwitterion <=> O-acetyl-L-serine zwitterion + hydrogen sulfide | intracellular | 2.5.1.47, 2.5.1.49, 2.5.1.65, 4.2.99.8 | LMOSLCC5850_0217 | -
L-Cysteine hydrogen-sulfide-lyase (deaminating; pyruvate-forming) | H2O + L-cysteine zwitterion <=> H(+) + NH4(+) + pyruvate + hydrogen sulfide | intracellular | 4.1.99.1, 4.4.1.1, 4.4.1.8 | LMOSLCC5850_1742 or LMOSLCC5850_2375 | -
L-Cystine L-Cysteine-lyase (deaminating) | H2O + L-cystine zwitterion <=> NH4(+) + pyruvate + 3-disulfanyl-L-alanine zwitterion | intracellular | 4.4.1.1, 4.4.1.8 | LMOSLCC5850_1742 or LMOSLCC5850_2375 | -
L-Methionine:oxygen oxidoreductase (deaminating) | H2O + dioxygen + L-methionine zwitterion <=> NH4(+) + hydrogen peroxide + 4-methylthio-2-oxobutanoate | intracellular | 1.4.3.2 | LMOSLCC5850_0284 | -
O-acetyl-L-homoserine acetate-lyase (L-homocysteine forming) | H(+) + thioredoxin + trioxidosulfanidosulfate(1-) + O-acetyl-L-homoserine zwitterion <=> homocysteine zwitterion + thioredoxin disulfide + acetate + HSO(3)(-) | intracellular | 2.5.1.49 | LMOSLCC5850_0588 | -
5-Methyltetrahydrofolate:L-homocysteine S-methyltransferase | L-methionine zwitterion + (6S)-5,6,7,8-tetrahydrofolate <=> homocysteine zwitterion + 5-methyltetrahydrofolate(2-) | intracellular | 2.1.1.13, 2.1.1.14 | LMOSLCC5850_1741 or LMOSLCC5850_1744 | -
Trimethylaminoacetate:L-homosysteine S-methyltransferase | homocysteine zwitterion + betaine <=> N,N-dimethylglycine zwitterion + L-methionine zwitterion | intracellular | 2.1.1.5 | LMOSLCC5850_1741 or LMOSLCC5850_1744 | -

Genes: LMOSLCC5850_1225, LMOSLCC5850_1495, LMOSLCC5850_2379, LMOSLCC5850_1496, LMOSLCC5850_2551, LMOSLCC5850_0284, LMOSLCC5850_1556, LMOSLCC5850_1742, LMOSLCC5850_2375, LMOSLCC5850_1744, LMOSLCC5850_1741, LMOSLCC5850_1727, LMOSLCC5850_1346, LMOSLCC5850_0217, LMOSLCC5850_0233, LMOSLCC5850_1874, LMOSLCC5850_1875, LMOSLCC5850_1959, LMOSLCC5850_0204, LMOSLCC5850_1597, LMOSLCC5850_1730, LMOSLCC5850_0587, LMOSLCC5850_0588

Subsystem: Cysteine and methionine metabolism